Pentose and glucuronate interconversions in Gardnerella vaginalis ATCC 14018 = JCM 11026
Subsystem of 585528.11 (emmamglass/bacterialvaginosis_interactions), a genome-scale metabolic model of Gardnerella vaginalis ATCC 14018 = JCM 11026. It holds 7 reactions and 7 genes.
The model file names no subsystems; reactions are grouped by the subsystem or pathway that their identifiers have in BiGG, VMH, KEGG or MetaCyc, so a group may be only a fragment of its pathway.
Identifiers like est:DN752_12410 are KEGG genes, often of other species, which seem to stand in for this genome's matching genes.

1. 2-Dehydro-3-Deoxy-D-Pentonate Glycolaldehyde-Lyase (Pyruvate-Forming), EC 4.1.2.28
   2-Dehydro-3-deoxy-D-xylonate <=> Pyruvate + Glycolaldehyde  (cytosol)
   Genes: est:DN752_12410 or gvg:HMPREF0421_20691

2. ATP:D-ribulose 5-phosphotransferase, EC 2.7.1.16
   alpha-D-Ribulose + ATP <=> ADP + H+ + D-Ribulose5-phosphate  (cytosol)
   Genes: lpl:lp_3556

3. Xylulokinase, EC 2.7.1.17
   D-Lyxulose + ATP <=> ADP + H+ + D-Xylulose5-phosphate  (cytosol)
   Genes: gvg:HMPREF0421_21244

4. L-ribulose-5-phosphate 4-epimerase, EC 5.1.3.4
   L-ribulose-5-phosphate <=> D-Xylulose5-phosphate  (cytosol)
   Genes: gvg:HMPREF0421_20373

5. GALU, EC 2.7.7.9
   UTP + Glucose-1-phosphate <=> PPi + UDP-glucose  (cytosol)
   Genes: gvh:HMPREF9231_0746

6. L-Arabinose aldose-ketose-isomerase, EC 5.3.1.4
   alpha-L-Arabinose <=> L-Ribulose  (cytosol)
   Genes: gvg:HMPREF0421_20374

7. ATP:L-ribulose 5-phosphotransferase, EC 2.7.1.16
   L-Ribulose + ATP <=> L-ribulose-5-phosphate + ADP + H+  (cytosol)
   Genes: lpl:lp_3556